Pathway: Biosynthesis of secondary metabolites - Paracoccidioides brasiliensis (part 2 of 3)
KEGG pathway pbn01110
Organism: Paracoccidioides brasiliensis (Eukaryotes > Fungi > Ascomycetes > Eurotiomycetes)
Derived from the reference map by orthology, which does not show that the pathway is active here.

## Ornithine-ammonia cycle (module M00978, partly present)
Step 6: L-Arginine <=> CO2 + Ammonia. Reaction R13308. No gene is listed for this step.

## Fusarinine C biosynthesis, ornithine => fusarinine C (module M01071, partly present)
Step 1: (R)-Mevalonate <=> Mevalonyl-CoA (R13751). Catalysed by mevalonyl-CoA ligase: PADG_00099.
Step 2: Mevalonyl-CoA => Anhydromevalonyl-CoA. Reaction R13752. No gene is listed for this step.
Step 3: New starting compound: L-Ornithine => N5-Hydroxy-L-ornithine. L-Ornithine + NADH + H+ + Oxygen <=> N5-Hydroxy-L-ornithine + NAD+ + H2O (R10790, EC 1.14.13.196). Catalysed by L-ornithine N5-monooxygenase: PADG_00097. Alternatively: Reaction R10789 (PADG_00097), as in step 1 of module M01070.
Step 4: Anhydromevalonyl-CoA + N5-Hydroxy-L-ornithine => N5-Anhydromevalonyl-N5-hydroxy-L-ornithine. N5-Hydroxy-L-ornithine + Anhydromevalonyl-CoA <=> N5-Anhydromevalonyl-N5-hydroxy-L-ornithine + CoA (R13753, EC 2.3.1.-). Catalysed by N5-hydroxy-L-ornithine N5-transacylase: PADG_00100.
Step 5: N5-Anhydromevalonyl-N5-hydroxy-L-ornithine => Fusarinine C. 3 N5-Anhydromevalonyl-N5-hydroxy-L-ornithine <=> Fusarinine C (R13754). Catalysed by fusarinine C synthase: PADG_00102.

## Neurosporaxanthin biosynthesis, fungi, lycopene => neurosporaxanthin (module M01042, partly present)
Step 1: Lycopene <=> 3,4-Dehydrolycopene. Reaction R07518. No gene is listed for this step.
Step 2: 3,4-Dehydrolycopene <=> Torulene. Reaction R10508. No gene is listed for this step.
Step 3: Torulene <=> 4'-Apo-beta,psi-caroten-4'-al. Torulene + Oxygen <=> 4'-Apo-beta,psi-caroten-4'-al + 3-Methyl-2-butenal (R09782, EC 1.13.11.59). Catalysed by torulene dioxygenase: PADG_06579.
Step 4: 4'-Apo-beta,psi-caroten-4'-al <=> Neurosporaxanthin. 4'-Apo-beta,psi-caroten-4'-al + NAD+ + H2O <=> Neurosporaxanthin + NADH + H+ (R09783, EC 1.2.1.82). Catalysed by beta-apo-4'-carotenal oxygenase: PADG_01495.

## Further reactions
- Cycloartenol <=> 24-Methylidenecycloartanol. Cycloartenol + S-Adenosyl-L-methionine <=> 24-Methylidenecycloartanol + S-Adenosyl-L-homocysteine (R07481, EC 2.1.1.41). Catalysed by sterol 24-C-methyltransferase: PADG_00204.
- Obtusifoliol <=> 4alpha-Methyl-5alpha-ergosta-8,14,24(28)-trien-3beta-ol. Obtusifoliol + 3 [Reduced NADPH---hemoprotein reductase] + 3 Oxygen <=> 4alpha-Methyl-5alpha-ergosta-8,14,24(28)-trien-3beta-ol + Formate + 3 [Oxidized NADPH---hemoprotein reductase] + 4 H2O (R05731, EC 1.14.14.154). Catalysed by sterol 14alpha-demethylase: PADG_04003.
- 4alpha-Methyl-5alpha-ergosta-8,14,24(28)-trien-3beta-ol <=> 4alpha-Methylfecosterol. 4alpha-Methyl-5alpha-ergosta-8,14,24(28)-trien-3beta-ol + NADPH + H+ <=> 4alpha-Methylfecosterol + NADP+ (R07483, EC 1.3.1.70). Catalysed by Delta14-sterol reductase: PADG_00480.
- 4alpha-Methylfecosterol <=> 24-Methylenelophenol (R07484, EC 5.3.3.5). Catalysed by cholestenol Delta-isomerase: PADG_00767.
- Delta7-Avenasterol <=> 5-Dehydroavenasterol. Delta7-Avenasterol + 2 Ferrocytochrome b5 + Oxygen + 2 H+ <=> 5-Dehydroavenasterol + 2 Ferricytochrome b5 + 2 H2O (R07486, EC 1.14.19.20). Catalysed by Delta7-sterol 5-desaturase: PADG_06181.
- 5-Dehydroavenasterol <=> Isofucosterol (R07487, EC 1.3.1.21). Catalysed by 7-dehydrocholesterol reductase: PADG_02509.
- Isofucosterol <=> beta-Sitosterol. Isofucosterol + NADPH + H+ <=> beta-Sitosterol + NADP+ (R07488, EC 1.3.1.-). Catalysed by Delta24-sterol reductase: PADG_01091.
- 5-Dehydroepisterol <=> 24-Methylenecholesterol (R07492, EC 1.3.1.21). Catalysed by 7-dehydrocholesterol reductase: PADG_02509.
- 24-Methylenecholesterol <=> Campesterol. 24-Methylenecholesterol + NADPH + H+ <=> Campesterol + NADP+ (R07493, EC 1.3.1.-). Catalysed by Delta24-sterol reductase: PADG_01091.
- 1'-Hydroxyversicolorone <=> Versiconal hemiacetal acetate. 1'-Hydroxyversicolorone + NADPH + H+ + Oxygen <=> Versiconal hemiacetal acetate + NADP+ + H2O (R10477). Catalysed by hydroxyversicolorone monooxygenase: PADG_04703.
- OPC8-CoA <=> trans-2-Enoyl-OPC8-CoA. OPC8-CoA + FAD <=> trans-2-Enoyl-OPC8-CoA + FADH2 (R07888, EC 1.3.3.6). Catalysed by acyl-CoA oxidase: PADG_02991, PADG_05119, PADG_05120.
- 3-Oxo-OPC8-CoA <=> OPC6-CoA. OPC6-CoA + Acetyl-CoA <=> CoA + 3-Oxo-OPC8-CoA (R07891, EC 2.3.1.16). Catalysed by acetyl-CoA acyltransferase 1: PADG_00382, PADG_01687, PADG_02789, PADG_03194.
- OPC6-CoA <=> trans-2-Enoyl-OPC6-CoA. OPC6-CoA + FAD <=> trans-2-Enoyl-OPC6-CoA + FADH2 (R07892, EC 1.3.3.6). Catalysed by acyl-CoA oxidase: PADG_02991, PADG_05119, PADG_05120.
- 3-Oxo-OPC6-CoA <=> OPC4-CoA. OPC4-CoA + Acetyl-CoA <=> CoA + 3-Oxo-OPC6-CoA (R07895, EC 2.3.1.16). Catalysed by acetyl-CoA acyltransferase 1: PADG_00382, PADG_01687, PADG_02789, PADG_03194.
- OPC4-CoA <=> trans-2-Enoyl-OPC4-CoA. OPC4-CoA + FAD <=> trans-2-Enoyl-OPC4-CoA + FADH2 (R07896, EC 1.3.3.6). Catalysed by acyl-CoA oxidase: PADG_02991, PADG_05119, PADG_05120.
- 3-Oxo-OPC4-CoA <=> (+)-7-Isojasmonic acid CoA. (+)-7-Isojasmonic acid CoA + Acetyl-CoA <=> CoA + 3-Oxo-OPC4-CoA (R07899, EC 2.3.1.16). Catalysed by acetyl-CoA acyltransferase 1: PADG_00382, PADG_01687, PADG_02789, PADG_03194.
- 4-Coumarate <=> p-Coumaroyl-CoA. ATP + 4-Coumarate + CoA <=> AMP + Diphosphate + p-Coumaroyl-CoA (R01616, EC 6.2.1.12). Catalysed by 4-coumarate--CoA ligase: PADG_06008, PADG_07276, PADG_12016.
- L-Glutamate <=> L-Glutamyl-tRNA(Glu). tRNA(Glu) + L-Glutamate + ATP <=> L-Glutamyl-tRNA(Glu) + Diphosphate + AMP (R05578, EC 6.1.1.17). Catalysed by glutamyl-tRNA synthetase: PADG_00821, PADG_01087.
- 4-Hydroxybenzoate + all-trans-Polyprenyl diphosphate <=> 4-Hydroxy-3-polyprenylbenzoate. all-trans-Polyprenyl diphosphate + 4-Hydroxybenzoate <=> 4-Hydroxy-3-polyprenylbenzoate + Diphosphate (R05000, EC 2.5.1.39). Catalysed by 4-hydroxybenzoate polyprenyltransferase: PADG_05182.
- 2-Methoxy-6-all-trans-polyprenyl-1,4-benzoquinol <=> 5-Methoxy-2-methyl-3-(all-trans-polyprenyl)benzene-1,4-diol. S-Adenosyl-L-methionine + 2-Methoxy-6-all-trans-polyprenyl-1,4-benzoquinol <=> S-Adenosyl-L-homocysteine + 5-Methoxy-2-methyl-3-(all-trans-polyprenyl)benzene-1,4-diol (R09737, EC 2.1.1.201). Catalysed by 2-methoxy-6-polyprenyl-1,4-benzoquinol methylase: PADG_08642.
- 5-Methoxy-2-methyl-3-(all-trans-polyprenyl)benzene-1,4-diol <=> 3-Demethylubiquinol. 5-Methoxy-2-methyl-3-(all-trans-polyprenyl)benzene-1,4-diol + Reduced acceptor + Oxygen <=> 3-Demethylubiquinol + Acceptor + H2O (R12067, EC 1.14.99.60). Catalysed by 3-demethoxyubiquinol 3-hydroxylase: PADG_06476.
- D-Fructose 6-phosphate <=> D-Mannose 6-phosphate. D-Mannose 6-phosphate <=> D-Fructose 6-phosphate (R00772, EC 5.3.1.8). Catalysed by mannose-6-phosphate isomerase: PADG_02132.
- D-Mannose 6-phosphate <=> D-Mannose 1-phosphate (R01818, EC 5.4.2.8). Catalysed by phosphomannomutase: PADG_03943.
- D-Mannose 1-phosphate <=> GDP-mannose. GTP + D-Mannose 1-phosphate <=> Diphosphate + GDP-mannose (R00885, EC 2.7.7.13). Catalysed by mannose-1-phosphate guanylyltransferase: PADG_01745, PADG_08474.
- L-Methionine <=> S-Adenosyl-L-methionine. Orthophosphate + Diphosphate + S-Adenosyl-L-methionine <=> ATP + L-Methionine + H2O (R00177, EC 2.5.1.6). Catalysed by S-adenosylmethionine synthetase: PADG_01928, PADG_02719.
- L-Tryptophan <=> Tryptamine. L-Tryptophan <=> Tryptamine + CO2 (R00685, EC 4.1.1.105, 4.1.1.28). Catalysed by aromatic-L-amino-acid/L-tryptophan decarboxylase: PADG_00215.
- Amylose <=> Starch (R02110, EC 2.4.1.18). Catalysed by 1,4-alpha-glucan branching enzyme: PADG_12426.
- 6,8-Dimethyl-6,7-didehydroergoline <=> Festuclavine. Festuclavine + NAD+ <=> 6,8-Dimethyl-6,7-didehydroergoline + NADH + H+ (R10163, EC 1.5.1.44). Catalysed by festuclavine dehydrogenase: PADG_07739.
- L-Arogenate <=> L-Phenylalanine. L-Arogenate <=> L-Phenylalanine + H2O + CO2 (R00691, EC 4.2.1.51). Catalysed by prephenate dehydratase: PADG_05878.
- O-Acetyl-L-serine + Hydrogen sulfide <=> L-Cysteine. O-Acetyl-L-serine + Hydrogen sulfide <=> L-Cysteine + Acetate (R00897, EC 2.5.1.47). Catalysed by cysteine synthase: PADG_02547, PADG_02726; O-acetylhomoserine/O-acetylserine sulfhydrylase: PADG_08406.
- 3-Dehydroshikimate <=> 3,4-Dihydroxybenzoate. 3-Dehydroshikimate <=> 3,4-Dihydroxybenzoate + H2O (R01627, EC 4.2.1.118). Catalysed by 3-dehydroshikimate dehydratase: PADG_08543.
- L-Histidine => Hercynine. L-Histidine + 3 S-Adenosyl-L-methionine + H+ <=> Hercynine + 3 S-Adenosyl-L-homocysteine (R01169, EC 2.1.1.44). Catalysed by L-histidine Nalpha-methyltransferase / hercynylcysteine S-oxide synthase: PADG_11594.
- 24-Methylenecholesterol <=> 24-epi-Campesterol. 24-Methylenecholesterol + NADPH + H+ <=> 24-epi-Campesterol + NADP+ (R11096, EC 1.3.1.-). Catalysed by Delta24-sterol reductase: PADG_01091.
- trans,trans-Farnesyl diphosphate <=> ditrans,polycis-Polyprenyl diphosphate. trans,trans-Farnesyl diphosphate + n Isopentenyl diphosphate <=> ditrans,polycis-Polyprenyl diphosphate + n Diphosphate (R05556, EC 2.5.1.87). Catalysed by ditrans,polycis-polyprenyl diphosphate synthase: PADG_01720; dehydrodolichyl diphosphate syntase complex subunit NUS1: PADG_00037.
- trans,trans-Farnesyl diphosphate <=> S-Farnesyl protein. trans,trans-Farnesyl diphosphate + Protein-cysteine <=> S-Farnesyl protein + Diphosphate (R09844, EC 2.5.1.58). Catalysed by protein farnesyltransferase subunit beta: PADG_01610; protein farnesyltransferase/geranylgeranyltransferase type-1 subunit alpha: PADG_04113.
- S-Farnesyl protein <=> Protein C-terminal S-farnesyl-L-cysteine. S-Farnesyl protein + H2O <=> Protein C-terminal S-farnesyl-L-cysteine + Peptide (R09845, EC 3.4.24.84). Catalysed by STE24 endopeptidase: PADG_04087; intramembrane prenyl-peptidase: PADG_12065.
- Protein C-terminal S-farnesyl-L-cysteine <=> Protein C-terminal S-farnesyl-L-cysteine methyl ester. S-Adenosyl-L-methionine + Protein C-terminal S-farnesyl-L-cysteine <=> S-Adenosyl-L-homocysteine + Protein C-terminal S-farnesyl-L-cysteine methyl ester (R04496, EC 2.1.1.100). Catalysed by protein-S-isoprenylcysteine O-methyltransferase: PADG_05218.
- Farnesylcysteine <=> 2-trans,6-trans-Farnesal. Farnesylcysteine + Oxygen + H2O <=> 2-trans,6-trans-Farnesal + L-Cysteine + Hydrogen peroxide (R09562, EC 1.8.3.5, 1.8.3.6). Catalysed by prenylcysteine oxidase / farnesylcysteine lyase: PADG_05122.
- Lanosterol <=> 4,4-Dimethyl-5alpha-cholesta-8,14,24-trien-3beta-ol. Lanosterol + 6 Reduced ferredoxin + 6 H+ + 3 Oxygen <=> 4,4-Dimethyl-5alpha-cholesta-8,14,24-trien-3beta-ol + Formate + 6 Oxidized ferredoxin + 4 H2O (R12323, EC 1.14.15.36). Catalysed by sterol 14alpha-demethylase: PADG_04003.
- Zymosterol <=> 5alpha-Cholest-8-en-3beta-ol. Zymosterol + NADPH + H+ <=> 5alpha-Cholest-8-en-3beta-ol + NADP+ (R07498, EC 1.3.1.72). Catalysed by Delta24-sterol reductase: PADG_01091.
- Acyl-carrier protein + Malonyl-CoA <=> Malonyl-[acyl-carrier protein]. Malonyl-CoA + Acyl-carrier protein <=> CoA + Malonyl-[acyl-carrier protein] (R01626, EC 2.3.1.39). Catalysed by [acyl-carrier-protein] S-malonyltransferase: PADG_05195.
- Acetyl-CoA + Oxaloacetate <=> Citrate. ATP + Citrate + CoA <=> ADP + Orthophosphate + Acetyl-CoA + Oxaloacetate (R00352, EC 2.3.3.8). Catalysed by ATP citrate (pro-S)-lyase: PADG_04993, PADG_04994.
- Acetyl-CoA <=> Malonyl-CoA. ATP + Acetyl-CoA + HCO3- <=> ADP + Orthophosphate + Malonyl-CoA (R00742, EC 6.4.1.2). Catalysed by acetyl-CoA carboxylase / biotin carboxylase 1: PADG_05327.
- Acetaldehyde <=> Acetate. Acetaldehyde + NAD+ + H2O <=> Acetate + NADH + H+ (R00710, EC 1.2.1.3). Catalysed by aldehyde dehydrogenase (NAD+): PADG_03099, PADG_05081.
- Acetate <=> Acetyl-CoA. ATP + Acetate + CoA <=> AMP + Diphosphate + Acetyl-CoA (R00235, EC 6.2.1.1). Catalysed by acetyl-CoA synthetase: PADG_01677.
- Propanoyl-CoA + Acetyl-CoA <=> 2-Methylacetoacetyl-CoA. Propanoyl-CoA + Acetyl-CoA <=> CoA + 2-Methylacetoacetyl-CoA (R00927, EC 2.3.1.16). Catalysed by acetyl-CoA acyltransferase 1: PADG_00382, PADG_01687, PADG_02789, PADG_03194.
- cis-beta-D-Glucosyl-2-hydroxycinnamate <=> cis-2-Hydroxycinnamate. cis-beta-D-Glucosyl-2-hydroxycinnamate + H2O <=> cis-2-Hydroxycinnamate + D-Glucose (R04998, EC 3.2.1.21). Catalysed by beta-glucosidase: PADG_00483, PADG_03523, PADG_04704.
- trans-Cinnamate <=> Cinnamoyl-CoA. ATP + trans-Cinnamate + CoA <=> AMP + Diphosphate + Cinnamoyl-CoA (R02255, EC 6.2.1.12). Catalysed by 4-coumarate--CoA ligase: PADG_06008, PADG_07276, PADG_12016.
- Very-long-chain acyl-CoA + Malonyl-CoA <=> Very-long-chain 3-oxoacyl-CoA. Very-long-chain acyl-CoA + Malonyl-CoA <=> Very-long-chain 3-oxoacyl-CoA + CO2 + CoA (R10825, EC 2.3.1.199). Catalysed by fatty acid elongase 3: PADG_05751.
- Malonyl-CoA <=> Dodecanoyl-[acyl-carrier protein]. Malonyl-CoA + Acetyl-CoA <=> Dodecanoyl-[acyl-carrier protein] (R11671). Catalysed by 3-oxoacyl-[acyl-carrier protein] reductase: PADG_00546, PADG_06721; [acyl-carrier-protein] S-malonyltransferase: PADG_05195.
- 4-Hydroxybenzoate + all-trans-Nonaprenyl diphosphate <=> 3-Nonaprenyl-4-hydroxybenzoate. all-trans-Nonaprenyl diphosphate + 4-Hydroxybenzoate <=> Diphosphate + 3-Nonaprenyl-4-hydroxybenzoate (R07273, EC 2.5.1.39). Catalysed by 4-hydroxybenzoate polyprenyltransferase: PADG_05182.
- L-Aspartate <=> Oxaloacetate. L-Aspartate + 2-Oxoglutarate <=> Oxaloacetate + L-Glutamate (R00355, EC 2.6.1.1). Catalysed by aspartate aminotransferase, cytoplasmic: PADG_01404, PADG_03686; aspartate aminotransferase, mitochondrial: PADG_01621.
- Oxaloacetate <=> Phosphoenolpyruvate. ATP + Oxaloacetate <=> ADP + Phosphoenolpyruvate + CO2 (R00341, EC 4.1.1.49). Catalysed by phosphoenolpyruvate carboxykinase (ATP): PADG_08503.
- Pyruvate <=> Phosphoenolpyruvate. ATP + Pyruvate <=> ADP + Phosphoenolpyruvate (R00200, EC 2.7.1.40). Catalysed by pyruvate kinase: PADG_01278.
- Pyruvate <=> Acetyl-CoA. Pyruvate + CoA + NAD+ <=> Acetyl-CoA + CO2 + NADH + H+ (R00209, EC 1.2.1.104). Catalysed by pyruvate dehydrogenase E1 component subunit alpha: PADG_02063; pyruvate dehydrogenase E1 component subunit beta: PADG_00246; dihydrolipoyl dehydrogenase: PADG_06494; pyruvate dehydrogenase E2 component (dihydrolipoyllysine-residue acetyltransferase): PADG_07213.
- Caffeate <=> Caffeoyl-CoA. ATP + Caffeate + CoA <=> AMP + Diphosphate + Caffeoyl-CoA (R01943, EC 6.2.1.12). Catalysed by 4-coumarate--CoA ligase: PADG_06008, PADG_07276, PADG_12016.
- Ferulate <=> Feruloyl-CoA. ATP + Ferulate + CoA <=> AMP + Diphosphate + Feruloyl-CoA (R02194, EC 6.2.1.12). Catalysed by 4-coumarate--CoA ligase: PADG_06008, PADG_07276, PADG_12016.
- Sinapate <=> Sinapoyl-CoA. ATP + Sinapate + CoA <=> AMP + Diphosphate + Sinapoyl-CoA (R02221, EC 6.2.1.12). Catalysed by 4-coumarate--CoA ligase: PADG_06008, PADG_07276, PADG_12016.
- 5-Hydroxyferulic acid <=> 5-Hydroxyferuloyl-CoA. 5-Hydroxyferulic acid + CoA + ATP <=> 5-Hydroxyferuloyl-CoA + AMP + Diphosphate (R06583, EC 6.2.1.12). Catalysed by 4-coumarate--CoA ligase: PADG_06008, PADG_07276, PADG_12016.
- 3,4-Dihydroxy-L-phenylalanine <=> Dopamine. 3,4-Dihydroxy-L-phenylalanine <=> Dopamine + CO2 (R02080, EC 4.1.1.28). Catalysed by aromatic-L-amino-acid/L-tryptophan decarboxylase: PADG_00215.
- Dopamine <=> 3,4-Dihydroxyphenylacetaldehyde. Dopamine + H2O + Oxygen <=> 3,4-Dihydroxyphenylacetaldehyde + Ammonia + Hydrogen peroxide (R04300, EC 1.4.3.21). Catalysed by primary-amine oxidase: PADG_05360, PADG_07263, PADG_11154, PADG_11456.
- L-Tyrosine <=> 3,4-Dihydroxy-L-phenylalanine. L-Tyrosine + Oxygen <=> 3,4-Dihydroxy-L-phenylalanine + H2O (R00731, EC 1.14.18.1). Catalysed by tyrosinase: PADG_01055, PADG_01336, PADG_03805, PADG_04135, PADG_04213, PADG_11373.
- L-Tyrosine <=> 3-(4-Hydroxyphenyl)pyruvate. L-Tyrosine + 2-Oxoglutarate <=> 3-(4-Hydroxyphenyl)pyruvate + L-Glutamate (R00734, EC 2.6.1.1, 2.6.1.5, 2.6.1.57, 2.6.1.9). Catalysed by histidinol-phosphate aminotransferase: PADG_00841; aromatic amino acid aminotransferase I / 2-aminoadipate transaminase: PADG_07646; aspartate aminotransferase, cytoplasmic: PADG_01404, PADG_03686; aspartate aminotransferase, mitochondrial: PADG_01621.
- L-Tyrosine <=> Tyramine. L-Tyrosine <=> Tyramine + CO2 (R00736, EC 4.1.1.28). Catalysed by aromatic-L-amino-acid/L-tryptophan decarboxylase: PADG_00215.
- Tyramine <=> Dopamine. Tyramine + Oxygen + NADH + H+ <=> Dopamine + NAD+ + H2O (R02383, EC 1.14.18.1). Catalysed by tyrosinase: PADG_01055, PADG_01336, PADG_03805, PADG_04135, PADG_04213, PADG_11373.
- Dimethylallyl diphosphate <=> tRNA containing 6-isopentenyladenosine. Dimethylallyl diphosphate + tRNA adenine <=> Diphosphate + tRNA containing 6-isopentenyladenosine (R01122, EC 2.5.1.75). Catalysed by tRNA dimethylallyltransferase: PADG_06191.
- Menaquinone <=> Menaquinol. Menaquinone + H+ + NADH <=> Menaquinol + NAD+ (R02964, EC 1.6.5.2). Catalysed by NAD(P)H dehydrogenase (quinone): PADG_07749.
- Phylloquinol <=> Phylloquinone. Phylloquinone + NADH + H+ <=> Phylloquinol + NAD+ (R03816, EC 1.6.5.2). Catalysed by NAD(P)H dehydrogenase (quinone): PADG_07749.
- L-Glutamate <=> 2-Oxoglutarate. 2 L-Glutamate + NAD+ <=> L-Glutamine + 2-Oxoglutarate + NADH + H+ (R00093, EC 1.4.1.14). Catalysed by glutamate synthase (NADH): PADG_02101.
- 2-Oxoglutarate <=> (R)-2-Hydroxybutane-1,2,4-tricarboxylate. Acetyl-CoA + H2O + 2-Oxoglutarate <=> (R)-2-Hydroxybutane-1,2,4-tricarboxylate + CoA (R00271, EC 2.3.3.14). Catalysed by homocitrate synthase: PADG_01615.
- (R)-2-Hydroxybutane-1,2,4-tricarboxylate <=> (Z)-But-1-ene-1,2,4-tricarboxylate. (R)-2-Hydroxybutane-1,2,4-tricarboxylate <=> (Z)-But-1-ene-1,2,4-tricarboxylate + H2O (R03444, EC 4.2.1.-). Catalysed by homoaconitase: PADG_08242.
- 2-Oxoglutarate <=> Succinyl-CoA. 2-Oxoglutarate + CoA + NAD+ <=> Succinyl-CoA + CO2 + NADH + H+ (R08549, EC 1.2.1.105). Catalysed by 2-oxoglutarate dehydrogenase E1 component: PADG_01762; dihydrolipoyl dehydrogenase: PADG_06494; 2-oxoglutarate dehydrogenase E2 component (dihydrolipoamide succinyltransferase): PADG_05904.
- L-Glutamate <=> L-Glutamyl 5-phosphate. ATP + L-Glutamate <=> ADP + L-Glutamyl 5-phosphate (R00239, EC 2.7.2.11). Catalysed by glutamate 5-kinase: PADG_05304.
- L-Glutamate <=> N-Acetyl-L-glutamate. Acetyl-CoA + L-Glutamate <=> CoA + N-Acetyl-L-glutamate (R00259, EC 2.3.1.1). Catalysed by amino-acid N-acetyltransferase: PADG_03207; glutamate N-acetyltransferase / amino-acid N-acetyltransferase: PADG_05827.
- Uroporphyrinogen I <=> Coproporphyrinogen I. Uroporphyrinogen I <=> Coproporphyrinogen I + 4 CO2 (R04972, EC 4.1.1.37). Catalysed by uroporphyrinogen decarboxylase: PADG_04032.
- Coproporphyrinogen III <=> Coproporphyrin III. Coproporphyrinogen III + 3 Oxygen <=> Coproporphyrin III + 3 Hydrogen peroxide (R04178, EC 1.3.3.15). Catalysed by protoporphyrinogen/coproporphyrinogen III oxidase: PADG_03697.
- Heme <=> Heme O. Heme + H2O + trans,trans-Farnesyl diphosphate <=> Heme O + Diphosphate (R07411, EC 2.5.1.141). Catalysed by heme o synthase: PADG_03086.
- Heme O <=> Heme A. Heme O + H2O + 2 Acceptor <=> Heme A + 2 Reduced acceptor (R07412, EC 1.17.99.9). Catalysed by heme a synthase: PADG_08470.
- 3-Phospho-D-glycerate <=> 3-Phospho-D-glyceroyl phosphate. ATP + 3-Phospho-D-glycerate <=> ADP + 3-Phospho-D-glyceroyl phosphate (R01512, EC 2.7.2.3). Catalysed by phosphoglycerate kinase: PADG_01896.
- 3-Phospho-D-glycerate <=> 3-Phosphonooxypyruvate. 3-Phospho-D-glycerate + NAD+ <=> 3-Phosphonooxypyruvate + NADH + H+ (R01513, EC 1.1.1.95). Catalysed by D-3-phosphoglycerate dehydrogenase / 2-oxoglutarate reductase: PADG_05896, PADG_08648.
- L-Serine <=> Pyruvate. L-Serine <=> Pyruvate + Ammonia (R00220, EC 4.3.1.17, 4.3.1.19). Catalysed by threonine dehydratase: PADG_03047, PADG_06430; L-serine/L-threonine ammonia-lyase: PADG_04114.
- L-Serine <=> O-Phospho-L-serine. O-Phospho-L-serine + H2O <=> L-Serine + Orthophosphate (R00582, EC 3.1.3.3). Catalysed by phosphoserine phosphatase: PADG_06060.
- O-Phospho-L-serine <=> 3-Phosphonooxypyruvate. O-Phospho-L-serine + 2-Oxoglutarate <=> 3-Phosphonooxypyruvate + L-Glutamate (R04173, EC 2.6.1.52). Catalysed by phosphoserine aminotransferase: PADG_06213.
- L-Serine <=> L-Cysteine. L-Serine + Hydrogen sulfide <=> L-Cysteine + H2O (R00891, EC 4.2.1.22). Catalysed by cystathionine beta-synthase: PADG_05301.
- L-Serine <=> L-Cystathionine. L-Serine + L-Homocysteine <=> L-Cystathionine + H2O (R01290, EC 4.2.1.22). Catalysed by cystathionine beta-synthase: PADG_05301.
- L-Cystathionine <=> L-Cysteine. L-Cystathionine + H2O <=> L-Cysteine + Ammonia + 2-Oxobutanoate (R01001, EC 4.4.1.1). Catalysed by cystathionine gamma-lyase: PADG_02456.
- L-Cystathionine <=> L-Homocysteine. L-Cystathionine + H2O <=> L-Homocysteine + Ammonia + Pyruvate (R01286, EC 4.4.1.13). Catalysed by cysteine-S-conjugate beta-lyase: PADG_08662.
- 2-Oxo-5-methylthiopentanoic acid <=> Homomethionine. 2-Oxo-5-methylthiopentanoic acid + L-Amino acid <=> Homomethionine + 2-Oxo acid (R08622, EC 2.6.1.-). Catalysed by branched-chain amino acid aminotransferase: PADG_04570, PADG_08045.
- L-Homocysteine <=> L-Methionine. 5-Methyltetrahydropteroyltri-L-glutamate + L-Homocysteine <=> Tetrahydropteroyltri-L-glutamate + L-Methionine (R04405, EC 2.1.1.14). Catalysed by 5-methyltetrahydropteroyltriglutamate--homocysteine methyltransferase: PADG_08328.
- 2-Phospho-D-glycerate <=> Phosphoenolpyruvate. 2-Phospho-D-glycerate <=> Phosphoenolpyruvate + H2O (R00658, EC 4.2.1.11). Catalysed by enolase 1/2/3: PADG_04059.
- 2-Phospho-D-glycerate <=> 3-Phospho-D-glycerate (R01518, EC 5.4.2.12). Catalysed by 2,3-bisphosphoglycerate-independent phosphoglycerate mutase: PADG_05109.
- Ammonia <=> L-Glutamine. L-Glutamine + H2O <=> L-Glutamate + Ammonia (R00256, EC 6.3.5.5). Catalysed by carbamoyl-phosphate synthase large subunit: PADG_02443; carbamoyl-phosphate synthase small subunit: PADG_02281; carbamoyl-phosphate synthase / aspartate carbamoyltransferase: PADG_05071.
- L-Proline <=> (S)-1-Pyrroline-5-carboxylate. L-Proline + NAD+ <=> (S)-1-Pyrroline-5-carboxylate + NADH + H+ (R01248, EC 1.5.1.2). Catalysed by pyrroline-5-carboxylate reductase: PADG_07146.
- L-Proline <=> (S)-1-Pyrroline-5-carboxylate. L-Proline + NADP+ <=> (S)-1-Pyrroline-5-carboxylate + NADPH + H+ (R01251, EC 1.5.1.2). Catalysed by pyrroline-5-carboxylate reductase: PADG_07146.
- L-Proline <=> (S)-1-Pyrroline-5-carboxylate. L-Proline + Quinone <=> (S)-1-Pyrroline-5-carboxylate + Hydroquinone (R01253, EC 1.5.5.2). Catalysed by proline dehydrogenase: PADG_04419.
- ATP + Glycerol <=> ADP + sn-Glycerol 3-phosphate (R00847, EC 2.7.1.30). Catalysed by glycerol kinase: PADG_06076.
- Links sn-Glycerol 3-phosphate and Glycerol. sn-Glycerol 3-phosphate + H2O <=> Glycerol + Orthophosphate (R00841, EC 3.1.3.21). Catalysed by glycerol-1-phosphatase: PADG_01919.
- ATP + Glycerone <=> ADP + Glycerone phosphate (R01011, EC 2.7.1.29). Catalysed by triose/dihydroxyacetone kinase / FAD-AMP lyase (cyclizing): PADG_06855.
- ADP <=> ATP. ATP + H2O <=> ADP + Orthophosphate (R00086, EC 3.6.1.5). Catalysed by Golgi apyrase: PADG_05467.
- Links D-Glyceraldehyde and D-Glycerate. D-Glyceraldehyde + NAD+ + H2O <=> D-Glycerate + NADH + H+ (R01752, EC 1.2.1.3). Catalysed by aldehyde dehydrogenase (NAD+): PADG_03099, PADG_05081.
- Links Triacylglycerol and 1,2-Diacyl-sn-glycerol. Triacylglycerol + H2O <=> 1,2-Diacyl-sn-glycerol + Fatty acid (R02250, EC 3.1.1.3). Catalysed by triacylglycerol lipase: PADG_04319; TAG lipase / steryl ester hydrolase / phospholipase A2 / LPA acyltransferase: PADG_03079; TAG lipase / lysophosphatidylethanolamine acyltransferase: PADG_11414; lipase ATG15: PADG_01199.
- 1,2-Diacyl-sn-glycerol <=> Phosphatidate. Phosphatidate + H2O <=> 1,2-Diacyl-sn-glycerol + Orthophosphate (R02239, EC 3.1.3.4). Catalysed by phosphatidate phosphatase LPIN: PADG_06751; diacylglycerol diphosphate phosphatase / phosphatidate phosphatase: PADG_03143, PADG_03554.
- CDP-diacylglycerol <=> Phosphatidylserine. CDP-diacylglycerol + L-Serine <=> CMP + Phosphatidylserine (R01800, EC 2.7.8.8). Catalysed by CDP-diacylglycerol---serine O-phosphatidyltransferase: PADG_04947.
- Phosphatidylserine <=> Phosphatidylethanolamine. Phosphatidylserine <=> Phosphatidylethanolamine + CO2 (R02055, EC 4.1.1.65). Catalysed by phosphatidylserine decarboxylase: PADG_03492, PADG_06674.
- Phosphatidylethanolamine <=> Phosphatidate. Phosphatidylethanolamine + H2O <=> Ethanolamine + Phosphatidate (R02051, EC 3.1.4.4). Catalysed by phospholipase D1/2: PADG_01064, PADG_05941.
- Phosphatidate <=> CDP-diacylglycerol. CTP + Phosphatidate <=> Diphosphate + CDP-diacylglycerol (R01799, EC 2.7.7.41). Catalysed by phosphatidate cytidylyltransferase: PADG_02068.
- Phosphatidylcholine <=> Phosphatidate. Phosphatidylcholine + H2O <=> Phosphatidate + Choline (R01310, EC 3.1.4.4). Catalysed by phospholipase D1/2: PADG_01064, PADG_05941.
- Phosphatidate <=> 1-Acyl-sn-glycerol 3-phosphate. Phosphatidate + CoA <=> 1-Acyl-sn-glycerol 3-phosphate + Acyl-CoA (R02241, EC 2.3.1.51). Catalysed by lysophosphatidate acyltransferase: PADG_05196; lysophospholipid acyltransferase: PADG_06237; TAG lipase / steryl ester hydrolase / phospholipase A2 / LPA acyltransferase: PADG_03079; 1-acylglycerol-3-phosphate O-acyltransferase: PADG_07244.
- Phosphatidylcholine <=> 1,2-Diacyl-sn-glycerol. Phosphatidylcholine + H2O <=> 1,2-Diacyl-sn-glycerol + Choline phosphate (R01312, EC 3.1.4.3). Catalysed by phospholipase C: PADG_05993.
- Links 1,2-Diacyl-sn-glycerol and Triacylglycerol. Phospholipid + 1,2-Diacyl-sn-glycerol <=> Lysophospholipid + Triacylglycerol (R05333, EC 2.3.1.158). Catalysed by phospholipid:diacylglycerol acyltransferase: PADG_08171.
- Links Triacylglycerol and 1,2-Diacyl-sn-glycerol. Triacylglycerol + CoA <=> 1,2-Diacyl-sn-glycerol + Acyl-CoA (R02251, EC 2.3.1.20). Catalysed by diacylglycerol O-acyltransferase 1: PADG_05222.
- 1,2-Diacyl-sn-glycerol <=> Phosphatidate. CTP + 1,2-Diacyl-sn-glycerol <=> CDP + Phosphatidate (R09944, EC 2.7.1.174). Catalysed by diacylglycerol kinase (CTP): PADG_00789.
- Phosphatidylcholine <=> (9Z,12Z,15Z)-Octadecatrienoic acid. Phosphatidylcholine + H2O <=> 1-Acyl-sn-glycero-3-phosphocholine + (9Z,12Z,15Z)-Octadecatrienoic acid (R07859, EC 3.1.1.4). Catalysed by TAG lipase / steryl ester hydrolase / phospholipase A2 / LPA acyltransferase: PADG_03079; cytosolic phospholipase A2: PADG_12248.
- Phosphatidylethanolamine <=> 1,2-Diacyl-sn-glycerol. Phosphatidylethanolamine + H2O <=> 1,2-Diacyl-sn-glycerol + Ethanolamine phosphate (R02052, EC 3.1.4.3). Catalysed by phospholipase C: PADG_05993.
- Phosphatidylethanolamine <=> Phosphatidyl-N-methylethanolamine. S-Adenosyl-L-methionine + Phosphatidylethanolamine <=> S-Adenosyl-L-homocysteine + Phosphatidyl-N-methylethanolamine (R02056, EC 2.1.1.17). Catalysed by phosphatidylethanolamine N-methyltransferase: PADG_03435.
- Phosphatidylethanolamine <=> 1,2-Diacyl-sn-glycerol. CDP-ethanolamine + 1,2-Diacyl-sn-glycerol <=> CMP + Phosphatidylethanolamine (R02057, EC 2.7.8.1). Catalysed by ethanolaminephosphotransferase: PADG_02532, PADG_06046.
- ADP <=> ATP. ATP + NDP <=> ADP + Nucleoside triphosphate (R00331, EC 2.7.4.6). Catalysed by nucleoside-diphosphate kinase: PADG_07524.
- L-Ornithine <=> L-Glutamate 5-semialdehyde. L-Ornithine + 2-Oxoglutarate <=> L-Glutamate 5-semialdehyde + L-Glutamate (R00667, EC 2.6.1.13). Catalysed by ornithine--oxo-acid transaminase: PADG_01328.
- L-Glutamate 5-semialdehyde <=> L-Glutamyl 5-phosphate. L-Glutamate 5-semialdehyde + Orthophosphate + NADP+ <=> L-Glutamyl 5-phosphate + NADPH + H+ (R03313, EC 1.2.1.41). Catalysed by glutamate-5-semialdehyde dehydrogenase: PADG_05337.
- L-Ornithine <=> Putrescine. L-Ornithine <=> Putrescine + CO2 (R00670, EC 4.1.1.17). Catalysed by ornithine decarboxylase: PADG_03032.
- N-Methylputrescine <=> 1-Methylpyrrolinium. N-Methylputrescine + Oxygen + H+ <=> 1-Methylpyrrolinium + Hydrogen peroxide + Ammonia (R04027, EC 1.4.3.21). Catalysed by primary-amine oxidase: PADG_05360, PADG_07263, PADG_11154, PADG_11456.
- S-Adenosylmethioninamine + Putrescine <=> Spermidine. S-Adenosylmethioninamine + Putrescine <=> 5'-Methylthioadenosine + Spermidine (R01920, EC 2.5.1.16). Catalysed by spermidine synthase: PADG_04603.
- sn-Glycerol 3-phosphate <=> Glycerone phosphate. sn-Glycerol 3-phosphate + NAD+ <=> Glycerone phosphate + NADH + H+ (R00842, EC 1.1.1.8). Catalysed by glycerol-3-phosphate dehydrogenase (NAD+): PADG_08018.
